A KEGG organism pathway
Organism: Bifidobacterium animalis subsp. lactis Bi-07 (Prokaryotes > Bacteria > Actinomycetota > Bifidobacterium)
The steps and any description are KEGG's general ones. This genome's genes are matched to them by orthology.

[Reaction sequence 1]
1) Glycerone phosphate <=> D-Glyceraldehyde 3-phosphate. D-Glyceraldehyde 3-phosphate <=> Glycerone phosphate (R01015, EC 5.3.1.1). Catalysed by triosephosphate isomerase (TIM): W91_0872.
2) D-Glyceraldehyde 3-phosphate <=> 3-Phospho-D-glyceroyl phosphate. D-Glyceraldehyde 3-phosphate + Orthophosphate + NAD+ <=> 3-Phospho-D-glyceroyl phosphate + NADH + H+ (R01061, EC 1.2.1.12). Catalysed by glyceraldehyde 3-phosphate dehydrogenase (phosphorylating): W91_1189.
3) 3-Phospho-D-glyceroyl phosphate <=> 3-Phospho-D-glycerate. ATP + 3-Phospho-D-glycerate <=> ADP + 3-Phospho-D-glyceroyl phosphate (R01512, EC 2.7.2.3). Catalysed by phosphoglycerate kinase: W91_0873.
4) 3-Phospho-D-glycerate <=> 2-Phospho-D-glycerate. 2-Phospho-D-glycerate <=> 3-Phospho-D-glycerate (R01518, EC 5.4.2.11). Catalysed by 2,3-bisphosphoglycerate-dependent phosphoglycerate mutase: W91_0776, W91_0462.
5) 2-Phospho-D-glycerate <=> Phosphoenolpyruvate. 2-Phospho-D-glycerate <=> Phosphoenolpyruvate + H2O (R00658, EC 4.2.1.11). Catalysed by enolase 1/2/3: W91_1041.
6) Phosphoenolpyruvate => Pyruvate. ATP + Pyruvate <=> ADP + Phosphoenolpyruvate (R00200, EC 2.7.1.40). Catalysed by pyruvate kinase: W91_1007.

[Reaction sequence 2 (genes listed for only part of it)]
1) alpha-D-Glucose => alpha-D-Glucose 6-phosphate. Polyphosphate + alpha-D-Glucose <=> Polyphosphate + alpha-D-Glucose 6-phosphate (R02189, EC 2.7.1.63). Catalysed by polyphosphate glucokinase: W91_0717.
2) alpha-D-Glucose 6-phosphate <=> D-Fructose 6-phosphate (R13199, EC 5.3.1.9). Catalysed by glucose-6-phosphate isomerase: W91_0300.
3) D-Fructose 6-phosphate => D-Fructose 1,6-bisphosphate. Reaction R00756 or R05805. No gene is listed for this step.
4) D-Fructose 1,6-bisphosphate <=> Glycerone phosphate + D-Glyceraldehyde 3-phosphate (R01068, EC 4.1.2.13). Catalysed by fructose-bisphosphate aldolase, class II: W91_0126.
5) Glycerone phosphate <=> D-Glyceraldehyde 3-phosphate. Reaction R01015 (W91_0872), as in step 1 of reaction sequence 1.
6) D-Glyceraldehyde 3-phosphate <=> 3-Phospho-D-glyceroyl phosphate. Reaction R01061 (W91_1189), as in step 2 of reaction sequence 1.
7) 3-Phospho-D-glyceroyl phosphate <=> 3-Phospho-D-glycerate. Reaction R01512 (W91_0873), as in step 3 of reaction sequence 1.
8) 3-Phospho-D-glycerate <=> 2-Phospho-D-glycerate. Reaction R01518 (W91_0776, W91_0462), as in step 4 of reaction sequence 1.
9) 2-Phospho-D-glycerate <=> Phosphoenolpyruvate. Reaction R00658 (W91_1041), as in step 5 of reaction sequence 1.
10) Phosphoenolpyruvate => Pyruvate. Reaction R00200 (W91_1007), as in step 6 of reaction sequence 1.

[Further reactions]
- Enzyme N6-(dihydrolipoyl)lysine <=> Enzyme N6-(lipoyl)lysine. Enzyme N6-(dihydrolipoyl)lysine + NAD+ <=> Enzyme N6-(lipoyl)lysine + NADH + H+ (R07618, EC 1.8.1.4). Catalysed by dihydrolipoyl dehydrogenase: W91_0727.
- alpha-D-Glucose <=> beta-D-Glucose (R01602, EC 5.1.3.3). Catalysed by aldose 1-epimerase: W91_1192.
- beta-D-Glucose => beta-D-Glucose 6-phosphate. Polyphosphate + beta-D-Glucose <=> Polyphosphate + beta-D-Glucose 6-phosphate (R02187, EC 2.7.1.63). Catalysed by polyphosphate glucokinase: W91_0717.
- alpha-D-Glucose 6-phosphate <=> beta-D-Glucose 6-phosphate (R02739, EC 5.3.1.9). Catalysed by glucose-6-phosphate isomerase: W91_0300.
- alpha-D-Glucose 6-phosphate <=> beta-D-Fructose 6-phosphate (R02740, EC 5.3.1.9). Catalysed by glucose-6-phosphate isomerase: W91_0300.
- (S)-Lactate <=> Pyruvate. (S)-Lactate + NAD+ <=> Pyruvate + NADH + H+ (R00703, EC 1.1.1.27). Catalysed by L-lactate dehydrogenase: W91_0333, W91_1245.
- Ethanol <=> Acetaldehyde. Ethanol + NAD+ <=> Acetaldehyde + NADH + H+ (R00754, EC 1.1.1.1). Catalysed by acetaldehyde dehydrogenase / alcohol dehydrogenase: W91_0394.
- D-Glucose 1-phosphate <=> alpha-D-Glucose 6-phosphate (R00959, EC 5.4.2.2). Catalysed by phosphoglucomutase: W91_0441.

Name of this pathway: Glycolysis / Gluconeogenesis - Bifidobacterium animalis subsp. lactis Bi-07
KEGG pathway bls00010
Class: Metabolism > Carbohydrate metabolism

[Modules complete in this genome]
- Glycolysis, core module involving three-carbon compounds (M00002)
